One subsystem of AGORA2 Escherichia coli Envira 10 1, a genome-scale metabolic model of Escherichia coli Envira 10 1, version 2.01: 21 reactions and 43 genes.

1. 2-Hydroxy-3-oxoadipate glyoxylate-lyase (carboxylating)
   2-Hydroxy-3-oxoadipate + CO2 <=> 2-Oxoglutarate + glyoxylate + H+  (cytosol)
   Genes: ECENVIRA101_RS15595

2. glyoxalate carboligase, EC 4.1.1.47
   2 glyoxylate + H+ => 2-Hydroxy-3-oxopropanoate + CO2  (cytosol)
   Genes: ECENVIRA101_RS10270 or WP_001096878.1

3. hydroxypyruvate isomerase, EC 5.3.1.22
   3-hydroxypyruvate <=> 2-Hydroxy-3-oxopropanoate  (cytosol)
   Genes: ECENVIRA101_RS18095 or ECENVIRA101_RS10275 or WP_000943556.1

4. tartronate semialdehyde reductase irreversible
   2-Hydroxy-3-oxopropanoate + H+ + NADH => D-glycerate + NAD+  (cytosol)
   Genes: (WP_001303675.1 or ECENVIRA101_RS10280 or WP_000765839.1 or ECENVIRA101_RS20830) or (ECENVIRA101_RS10280 or WP_000765839.1 or ECENVIRA101_RS20830 or WP_001303675.1)

5. Glycerate Kinase, EC 2.7.1.165, 2.7.1.31
   ATP + D-glycerate => D-Glycerate 2-phosphate + ADP + H+  (cytosol)
   Genes: ECENVIRA101_RS16535 or WP_000789751.1 or ECENVIRA101_RS12295

6. tartronate semialdehyde reductase, NADP, EC 1.1.1.60
   2-Hydroxy-3-oxopropanoate + H+ + NADPH <=> D-glycerate + NADP+  (cytosol)
   Genes: (WP_001303675.1 or ECENVIRA101_RS10280 or WP_000765839.1 or ECENVIRA101_RS20830) or (WP_000765839.1 or ECENVIRA101_RS20830 or ECENVIRA101_RS10280 or WP_001303675.1)

7. Glyoxylate Oxidase
   glyoxylate + H2O + NAD+ => 2 H+ + NADH + oxalate(2-)  (cytosol)
   Genes: WP_000183978.1 or WP_001075700.1 or WP_000115948.1 or WP_000153502.1

8. Glyoxylate synthase, reversible, EC 2.3.3.9
   CoA + H+ + L-malate <=> Acetyl-CoA + glyoxylate + H2O  (cytosol)
   Genes: 1115998.3.4016_45.peg or 1115998.3.5118_44.peg

9. Formate Dehydrogenase, EC 1.2.1.2
   Formate + NAD+ => CO2 + NADH  (cytosol)
   Genes: ECENVIRA101_RS03555 or (ECENVIRA101_RS03545 or ECENVIRA101_RS03540) or ECENVIRA101_RS03550 or ECENVIRA101_RS03685 or (ECENVIRA101_RS25305 or ECENVIRA101_RS25310) or ECENVIRA101_RS25295 or ECENVIRA101_RS25300 or ECENVIRA101_RS25315

10. Formamide hydro-lyase
   Formamide <=> hydrogen cyanide + H2O  (cytosol)
   Genes: WP_001199390.1

11. Glycolaldehyde dehydrogenase, EC 1.2.1.21
   glycolaldehyde + H2O + NAD+ <=> glycolate + 2 H+ + NADH  (cytosol)
   Genes: ECENVIRA101_RS10005

12. Glycolate oxidase, EC 1.1.3.15
   glycolate + O2 => glyoxylate + Hydrogen peroxide  (cytosol)
   Genes: WP_000026117.1 or (ECENVIRA101_RS20060 and unknown gene)

13. Glycolate oxidase, EC 1.1.3.15
   glycolate + Ubiquinone-8 => glyoxylate + Ubiquinol-8  (cytosol)
   Genes: ECENVIRA101_RS20055 and ECENVIRA101_RS20050 and ECENVIRA101_RS20060

14. Glycolate oxidase, EC 1.1.3.15
   glycolate + Menaquinone 8 => glyoxylate + Menaquinol 8  (cytosol)
   Genes: ECENVIRA101_RS20060 and ECENVIRA101_RS20050 and ECENVIRA101_RS20055

15. Glycolate oxidase, EC 1.1.3.15
   2-Demethylmenaquinone 8 + glycolate => 2-Demethylmenaquinol 8 + glyoxylate  (cytosol)
   Genes: ECENVIRA101_RS20055 and ECENVIRA101_RS20060 and ECENVIRA101_RS20050

16. lacaldehyde reductase (S-propane-1,2-diol forming), EC 1.1.1.77
   H+ + (S)-lactaldehyde + NADH <=> (S)-propane-1,2-diol + NAD+  (cytosol)
   Genes: (WP_000013588.1 or ECENVIRA101_RS18425) or (ECENVIRA101_RS18425 or WP_000013588.1)

17. Phosphoglycolate Phosphatase, EC 3.1.3.18
   2-phosphonatoglycolate(3-) + H2O => glycolate + phosphate  (cytosol)
   Genes: ECENVIRA101_RS22090 or WP_000032688.1

18. (R,R)-tartrate carboxy-lyase (D-glycerate-forming), irreversible
   H+ + L-tartrate => CO2 + D-glycerate  (cytosol)
   Genes: ECENVIRA101_RS13175 and ECENVIRA101_RS13175

19. L(+)-tartrate dehydratase, EC 4.2.1.32
   L-tartrate => H2O + Oxaloacetate  (cytosol)
   Genes: ECENVIRA101_RS20515 or ECENVIRA101_RS20510

20. tartrate dehydrogenase, EC 1.1.1.93
   NAD+ + L-tartrate <=> H+ + NADH + Oxaloglycolate  (cytosol)
   Genes: (ECENVIRA101_RS13175 and ECENVIRA101_RS13175) or (ECENVIRA101_RS13175 or WP_000978509.1)

21. meso-Tartaric acid:NAD+ oxidoreductase, EC 1.1.1.93
   NAD+ + meso-Tartrate <=> H+ + NADH + Oxaloglycolate  (cytosol)
   Genes: (ECENVIRA101_RS13175 and ECENVIRA101_RS13175) or (ECENVIRA101_RS13175 or WP_000978509.1)

Subsystem: Glyoxylate and dicarboxylate metabolism